One subsystem of AGORA2 Cutibacterium acnes HL092PA1, a genome-scale metabolic model of Cutibacterium acnes HL092PA1, version 2.01: 9 reactions and 14 genes.

- D-Glutamate <-> L-glutamate in the cytosol. glutamate racemase (EC 5.1.1.3), encoded by 765086.3.2399.peg.
- ATP + L-glutamate + H+ <-> ADP + L-Glutamyl 1-phosphate in the cytosol. ATP:L-glutamate 1-phosphotransferase, encoded by HMPREF9584_RS05460 or WP_002548157.1 or WP_002515585.1.
- ATP + L-glutamate + Ammonium -> ADP + L-glutamine + H+ + phosphate in the cytosol. Glutamine Synthetase (EC 6.3.1.2), encoded by 765086.3.1113_18.peg or 765086.3.1121_18.peg.
- 2 L-glutamate + NADP+ <-> 2-Oxoglutarate + L-glutamine + H+ + NADPH in the cytosol. L-Glutamate:NADP+ oxidoreductase (transaminating) (EC 1.4.1.13), encoded by HMPREF9584_RS03955 and HMPREF9584_RS03950.
- L-glutamate + H2O + NADP+ <-> 2-Oxoglutarate + H+ + NADPH + Ammonium in the cytosol. glutamate dehydrogenase (NADP) (EC 1.4.1.4), encoded by 765086.3.2089_8.peg.
- 2-Oxoglutarate + L-glutamine + H+ + NADH -> 2 L-glutamate + NAD+ in the cytosol. glutamate synthase (NADH2) (EC 1.4.1.13), encoded by 765086.3.1588_1.peg or 765086.3.1589_2.peg or 765086.3.401_2.peg.
- L-glutamate + H2O + NAD+ -> 2-Oxoglutarate + H+ + NADH + Ammonium in the cytosol. glutamate dehydrogenase (NAD) (EC 1.4.1.4), encoded by 765086.3.1786_7.peg.
- 1-Pyrroline-5-carboxylate + 2 H2O + NAD+ -> L-glutamate + H+ + NADH in the cytosol. 1-pyrroline-5-carboxylate dehydrogenase (EC 1.5.1.12), encoded by HMPREF9584_RS06385.
- L-Glutamate 5-semialdehyde + H2O + NAD+ -> L-glutamate + 2 H+ + NADH in the cytosol. 1-pyrroline-5-carboxylate dehydrogenase (EC 1.5.1.12), encoded by HMPREF9584_RS06385.

Subsystem: Glutamate metabolism